One subsystem of Path2Models BMID000000142040, a genome-scale metabolic model of Thermotoga petrophila (strain RKU-1 / ATCC BAA-488 / DSM 13995): 22 reactions and 23 genes.
The model assigns no subsystems; reactions are grouped by the KEGG pathway of their KEGG reaction, so a group may be only a fragment of its pathway. Arrows are two-way because the pipeline did not curate directions.

reaction | equation | compartment | EC | gene rule | PMID
L-aspartate:NADP+ oxidoreductase (deaminating) | H(+) + H(+) + Iminoaspartate + NADPH <-> L-aspartate(1-) + NADP(+) | intracellular | 1.4.1.21 | Tpet_1148 | -
L-aspartate:NAD+ oxidoreductase (deaminating) | H(+) + H(+) + NADH(2-) + Iminoaspartate <-> L-aspartate(1-) + NAD(+) | intracellular | 1.4.1.21 | Tpet_1148 | -
L-aspartate:oxygen oxidoreductase | H(+) + hydrogen peroxide + Iminoaspartate <-> dioxygen + L-aspartate(1-) | intracellular | 1.4.3.16 | Tpet_1148 | -
Deamido-NAD+:L-glutamine amido-ligase (AMP-forming) | H2O + ATP + deamido-NAD(2-) + L-glutamine zwitterion <-> H(+) + diphosphate(3-) + AMP + NAD(+) + L-glutamate | intracellular | 6.3.1.5, 6.3.5.1 | Tpet_1518 or Tpet_0284 or MetaCyc_GHJI_1566_MONOMER | -
deamido-NAD+:ammonia ligase (AMP-forming) | H(+) + diphosphate(3-) + AMP + NAD(+) <-> NH4(+) + ATP + deamido-NAD(2-) | intracellular | 6.3.1.5, 6.3.5.1 | Tpet_0284 or Tpet_1518 or MetaCyc_GHJI_289_MONOMER or MetaCyc_GHJI_1566_MONOMER | -
ATP:nicotinamide-nucleotide adenylyltransferase | H(+) + nicotinate beta-D-ribonucleotide + ATP <-> diphosphate(3-) + deamido-NAD(2-) | intracellular | 2.7.7.1, 2.7.7.18 | Tpet_0827 or MetaCyc_GHJI_857_MONOMER | -
Nicotinate-nucleotide:pyrophosphate phosphoribosyltransferase (carboxylating) | 2 H(+) + 5-phosphoribosyl diphosphate + quinolinate(2-) <-> diphosphate(3-) + CO(2) + nicotinate beta-D-ribonucleotide | intracellular | 2.4.2.19 | Tpet_1146 or MetaCyc_GHJI_1181_MONOMER | -
Nicotinate D-ribonucleotide phosphohydrolase | nicotinate beta-D-ribonucleotide + H2O <-> beta-D-ribosylnicotinate + phosphate | intracellular | 3.1.3.5 | Tpet_0919 or Tpet_1129 | -
Nicotinate D-ribonucleoside:orthophosphate ribosyltransferase | H(+) + nicotinate + alpha-D-ribose 1-phosphate(2-) <-> beta-D-ribosylnicotinate + phosphate | intracellular | 2.4.2.1 | Tpet_1032 or Tpet_1196 | -
Nicotinate D-ribonucleotide:diphosphate phosphoribosyltransferase | H(+) + nicotinate + 5-phosphoribosyl diphosphate <-> diphosphate(3-) + nicotinate beta-D-ribonucleotide | intracellular | 2.4.2.11 | Tpet_0446 | -
Nicotinamide-D-ribonucleotide amidohydrolase | H2O + beta-nicotinamide D-ribonucleotide <-> NH4(+) + nicotinate beta-D-ribonucleotide | intracellular | 3.5.1.42 | - | -
Nicotinamide amidohydrolase | H2O + nicotinamide <-> NH4(+) + nicotinate | intracellular | 3.5.1.19 | Tpet_0445 or MetaCyc_GHJI_1547_MONOMER | -
ATP:nicotinamide-nucleotide adenylyltransferase | H(+) + ATP + beta-nicotinamide D-ribonucleotide <-> diphosphate(3-) + NAD(+) | intracellular | 2.7.7.1, 2.7.7.18 | Tpet_0827 | -
ATP:NAD+ 2'-phosphotransferase | H(+) + NADP(+) + ADP <-> ATP + NAD(+) | intracellular | 2.7.1.23 | Tpet_1028 or MetaCyc_GHJI_1058_MONOMER | -
NADPH:NAD+ oxidoreductase | NADPH + NAD(+) <-> NADH(2-) + NADP(+) | intracellular | 1.6.1.1, 1.6.1.2 | Tpet_1028 | -
NADP+ 2'-phosphohydrolase | H2O + NADP(+) <-> NAD(+) + phosphate | intracellular | 3.1.3.- | - | -
NAD nucleosidase, mitochondrial | H2O + NAD(+) <-> H(+) + nicotinamide + ADP-D-ribose | intracellular | 3.2.2.5, 3.2.2.6, 3.5.1.- | - | -
N-Ribosylnicotinamide:orthophosphate ribosyltransferase | H(+) + nicotinamide + alpha-D-ribose 1-phosphate(2-) <-> beta-nicotinamide D-riboside + phosphate | intracellular | 2.4.2.1 | Tpet_1032 or Tpet_1196 | -
Nicotinamide ribonucleotide phosphohydrolase | H2O + beta-nicotinamide D-ribonucleotide <-> beta-nicotinamide D-riboside + phosphate | intracellular | 3.1.3.5 | Tpet_0919 or Tpet_1129 or MetaCyc_GHJI_949_MONOMER or MetaCyc_GHJI_1164_MONOMER | -
Nicotinamide D-ribonucleotide phosphoribohydrolase | H2O + beta-nicotinamide D-ribonucleotide <-> H(+) + nicotinamide + D-ribose 5-phosphate | intracellular | 3.2.2.14 | - | -
NAD+ phosphohydrolase | H2O + NAD(+) <-> 2 H(+) + AMP + beta-nicotinamide D-ribonucleotide | intracellular | 3.6.1.22, 3.6.1.9, 6.5.1.2 | MetaCyc_GHJI_1251_MONOMER | -
glycerone phosphate:iminosuccinate alkyltransferase (cyclizing) | Iminoaspartate + glycerone phosphate <-> 2 H2O + quinolinate(2-) + phosphate | intracellular | 2.5.1.72 | Tpet_1147 or MetaCyc_GHJI_1182_MONOMER | -

Subsystem: Nicotinate and nicotinamide metabolism